Purine metabolism in an organism or community that the file does not name
Subsystem of Pseudomonas_E_qingdaonensis_S29_bc29_testmultiplegenomes (TheMEMOLab/SalmonMicrobialGenomeAtlas_SMGA), a genome-scale metabolic model of an organism or community that the file does not name. It holds 71 reactions and 79 genes.
The model file names no subsystems; reactions are grouped by the subsystem or pathway that their identifiers have in BiGG, VMH, KEGG or MetaCyc, so a group may be only a fragment of its pathway.

reaction | equation | compartment | EC | gene rule | PMID
ATP diphosphohydrolase diphosphate forming | ATP + H2O => 2 H+ + Diphosphate + AMP | cytosol | 3.6.1.8 | Pseudomonas_E_qingdaonensis_S29_bc29__testmultiplegenomes.RAST.CDS.151 or (Pseudomonas_E_qingdaonensis_S29_bc29__testmultiplegenomes.RAST.CDS.3835 or Pseudomonas_E_qingdaonensis_S29_bc29__testmultiplegenomes.RAST.CDS.3836) | -
ATP diphosphate lyase cyclizing 3 5 cyclic AMP forming | ATP => H+ + Diphosphate + CAMP | cytosol | 4.6.1.1 | Pseudomonas_E_qingdaonensis_S29_bc29__testmultiplegenomes.RAST.CDS.5089 or Pseudomonas_E_qingdaonensis_S29_bc29__testmultiplegenomes.RAST.CDS.5088 | -
adenosine 3 5 phosphate 5 nucleotidohydrolase | H2O + CAMP <=> H+ + AMP | cytosol | 3.1.4.17, 3.1.4.53 | Pseudomonas_E_qingdaonensis_S29_bc29__testmultiplegenomes.RAST.CDS.4217 | -
P1 P4 bis5 adenosyl tetraphosphate nucleotidebisphosphohydrolase | H2O + P1,P4-Bis(5'-adenosyl) tetraphosphate => 2 ADP | cytosol | 3.6.1.41 | Pseudomonas_E_qingdaonensis_S29_bc29__testmultiplegenomes.RAST.CDS.5450 | -
ATP AMP phosphotransferase | ATP + H+ + AMP <=> 2 ADP | cytosol | 2.7.4.3 | Pseudomonas_E_qingdaonensis_S29_bc29__testmultiplegenomes.RAST.CDS.3338 | -
ATP carbamate phosphotransferase | ATP + CO2 + Ammonium <=> 2 H+ + ADP + Carbamoyl phosphate | cytosol | 2.7.2.2 | Pseudomonas_E_qingdaonensis_S29_bc29__testmultiplegenomes.RAST.CDS.3487 | -
AMP phosphoribohydrolase | H2O + AMP <=> Alpha-D-Ribose 5-phosphate + Adenine | cytosol | 3.2.2.4 | Pseudomonas_E_qingdaonensis_S29_bc29__testmultiplegenomes.RAST.CDS.5703 | -
AMP diphosphate phospho D ribosyltransferase | Adenine + 5-Phospho-alpha-D-ribose 1-diphosphate => H+ + Diphosphate + AMP | cytosol | 2.4.2.7, 2.4.2.8 | Pseudomonas_E_qingdaonensis_S29_bc29__testmultiplegenomes.RAST.CDS.2695 | -
Adenosine 5 monophosphate phosphohydrolase | H2O + AMP => Phosphate + Adenosine | cytosol | 3.1.3.5 | (Pseudomonas_E_qingdaonensis_S29_bc29__testmultiplegenomes.RAST.CDS.4472 or Pseudomonas_E_qingdaonensis_S29_bc29__testmultiplegenomes.RAST.CDS.4473) or Pseudomonas_E_qingdaonensis_S29_bc29__testmultiplegenomes.RAST.CDS.3269 or Pseudomonas_E_qingdaonensis_S29_bc29__testmultiplegenomes.RAST.CDS.2507 | -
Adenosine aminohydrolase | H2O + H+ + Adenosine => Ammonium + Inosine | cytosol | 3.5.4.4 | Pseudomonas_E_qingdaonensis_S29_bc29__testmultiplegenomes.RAST.CDS.4021 | -
Inosine ribohydrolase | H2O + Inosine <=> D-Ribose + Hypoxanthine | cytosol | 3.2.2.1, 3.2.2.2, 3.2.2.8 | Pseudomonas_E_qingdaonensis_S29_bc29__testmultiplegenomes.RAST.CDS.746 | -
IMP diphosphate phospho D ribosyltransferase | 5-Phospho-alpha-D-ribose 1-diphosphate + Hypoxanthine => H+ + Diphosphate + IMP | cytosol | 2.4.2.8 | Pseudomonas_E_qingdaonensis_S29_bc29__testmultiplegenomes.RAST.CDS.3805 | -
Inosine 5 monophosphate phosphohydrolase | H2O + IMP => Phosphate + Inosine | cytosol | 3.1.3.5, 3.1.3.99 | Pseudomonas_E_qingdaonensis_S29_bc29__testmultiplegenomes.RAST.CDS.3269 or Pseudomonas_E_qingdaonensis_S29_bc29__testmultiplegenomes.RAST.CDS.2507 or (Pseudomonas_E_qingdaonensis_S29_bc29__testmultiplegenomes.RAST.CDS.3269 or Pseudomonas_E_qingdaonensis_S29_bc29__testmultiplegenomes.RAST.CDS.5121 or Pseudomonas_E_qingdaonensis_S29_bc29__testmultiplegenomes.RAST.CDS.5122) | -
IMP 1 2 hydrolase decyclizing | H2O + IMP <=> 5-Formamido-1-(5-phospho-D-ribosyl)imidazole-4-carboxamide | cytosol | 2.1.2.3, 3.5.4.10 | Pseudomonas_E_qingdaonensis_S29_bc29__testmultiplegenomes.RAST.CDS.4098 | -
10 Formyltetrahydrofolate 5 phosphoribosyl 5 amino 4 imidazolecarboxamide formyltransferase | 10-Formyltetrahydrofolate + 5-Amino-1-(5-Phospho-D-ribosyl)imidazole-4-carboxamide <=> 5,6,7,8-Tetrahydrofolate + 5-Formamido-1-(5-phospho-D-ribosyl)imidazole-4-carboxamide | cytosol | 2.1.2.3 | Pseudomonas_E_qingdaonensis_S29_bc29__testmultiplegenomes.RAST.CDS.4098 | -
10 Formyltetrahydrofolate 5 phosphoribosylglycinamide formyltransferase | 10-Formyltetrahydrofolate + N1-(5-Phospho-D-ribosyl)glycinamide <=> H+ + 5,6,7,8-Tetrahydrofolate + N2-Formyl-N1-(5-phospho-D-ribosyl)glycinamide | cytosol | 2.1.2.2 | Pseudomonas_E_qingdaonensis_S29_bc29__testmultiplegenomes.RAST.CDS.155 | -
5 Phosphoribosylformylglycinamide L glutamine amido ligase ADP forming | ATP + H2O + L-Glutamine + N2-Formyl-N1-(5-phospho-D-ribosyl)glycinamide => H+ + ADP + Phosphate + L-Glutamate + 2-(Formamido)-N1-(5-phospho-D-ribosyl)acetamidine | cytosol | 6.3.5.3 | (Pseudomonas_E_qingdaonensis_S29_bc29__testmultiplegenomes.RAST.CDS.3424 or Pseudomonas_E_qingdaonensis_S29_bc29__testmultiplegenomes.RAST.CDS.3423) and (Pseudomonas_E_qingdaonensis_S29_bc29__testmultiplegenomes.RAST.CDS.3423 or Pseudomonas_E_qingdaonensis_S29_bc29__testmultiplegenomes.RAST.CDS.3424) | -
2 Formamido N1 5 phosphoribosylacetamidine cyclo ligase ADP forming | ATP + 2-(Formamido)-N1-(5-phospho-D-ribosyl)acetamidine => H+ + ADP + Phosphate + 5-amino-1-(5-phospho-D-ribosyl)imidazole | cytosol | 6.3.3.1 | Pseudomonas_E_qingdaonensis_S29_bc29__testmultiplegenomes.RAST.CDS.156 | -
5 amino 1 5 phospho D ribosylimidazole carbon dioxide ligase ADP forming | ATP + Bicarbonate + 5-amino-1-(5-phospho-D-ribosyl)imidazole => H+ + ADP + Phosphate + 5-phosphoribosyl-5-carboxyaminoimidazole | cytosol | 6.3.4.18 | Pseudomonas_E_qingdaonensis_S29_bc29__testmultiplegenomes.RAST.CDS.4945 or Pseudomonas_E_qingdaonensis_S29_bc29__testmultiplegenomes.RAST.CDS.4946 | -
5 carboxyamino 1 5 phospho D ribosylimidazole carboxymutase | 5-phosphoribosyl-5-carboxyaminoimidazole <=> 5-amino-1-(5-phospho-D-ribosyl)imidazole-4-carboxylate | cytosol | 5.4.99.18 | Pseudomonas_E_qingdaonensis_S29_bc29__testmultiplegenomes.RAST.CDS.4944 | -
1 5 Phosphoribosyl 5 amino 4 carboxyimidazole L aspartate ligase ADP forming | ATP + L-Aspartate + 5-amino-1-(5-phospho-D-ribosyl)imidazole-4-carboxylate => H+ + ADP + Phosphate + (S)-2-[5-Amino-1-(5-phospho-D-ribosyl)imidazole-4-carboxamido]succinate | cytosol | 6.3.2.6 | Pseudomonas_E_qingdaonensis_S29_bc29__testmultiplegenomes.RAST.CDS.3080 | -
1 5 Phosphoribosyl 5 amino 4 N succinocarboxamide imidazole AMP lyase | (S)-2-[5-Amino-1-(5-phospho-D-ribosyl)imidazole-4-carboxamido]succinate <=> H+ + Fumarate + 5-Amino-1-(5-Phospho-D-ribosyl)imidazole-4-carboxamide | cytosol | 4.3.2.2 | Pseudomonas_E_qingdaonensis_S29_bc29__testmultiplegenomes.RAST.CDS.933 | -
1 5 Phosphoribosyl 5 amino 4 imidazolecarboxamide pyrophosphate phosphoribosyltransferase | H+ + Diphosphate + 5-Amino-1-(5-Phospho-D-ribosyl)imidazole-4-carboxamide <=> 5-Phospho-alpha-D-ribose 1-diphosphate + 5a4icamide | cytosol | 2.4.2.7 | Pseudomonas_E_qingdaonensis_S29_bc29__testmultiplegenomes.RAST.CDS.2695 | -
5 phosphoribosylamine diphosphate phospho alpha D ribosyltransferase glutamate amidating | H2O + L-Glutamine + 5-Phospho-alpha-D-ribose 1-diphosphate => H+ + Diphosphate + L-Glutamate + 5-Phospho-beta-D-ribosylamine | cytosol | 2.4.2.14 | Pseudomonas_E_qingdaonensis_S29_bc29__testmultiplegenomes.RAST.CDS.464 or Pseudomonas_E_qingdaonensis_S29_bc29__testmultiplegenomes.RAST.CDS.463 or Pseudomonas_E_qingdaonensis_S29_bc29__testmultiplegenomes.RAST.CDS.465 | -
5 Phospho D ribosylamine glycine ligase ADP forming | ATP + Glycine + 5-Phospho-beta-D-ribosylamine => H+ + ADP + Phosphate + N1-(5-Phospho-D-ribosyl)glycinamide | cytosol | 6.3.4.13 | Pseudomonas_E_qingdaonensis_S29_bc29__testmultiplegenomes.RAST.CDS.4099 | -
GMP diphosphate 5 phospho alpha D ribosyltransferase | 5-Phospho-alpha-D-ribose 1-diphosphate + Guanine => H+ + Diphosphate + GMP | cytosol | 2.4.2.22, 2.4.2.7, 2.4.2.8 | Pseudomonas_E_qingdaonensis_S29_bc29__testmultiplegenomes.RAST.CDS.3805 | -
ATP GMP phosphotransferase | ATP + H+ + GMP <=> ADP + GDP | cytosol | 2.7.4.8 | Pseudomonas_E_qingdaonensis_S29_bc29__testmultiplegenomes.RAST.CDS.5002 | -
Guanosine 5 monophosphate phosphohydrolase | H2O + GMP => Phosphate + Guanosine | cytosol | 3.1.3.5 | Pseudomonas_E_qingdaonensis_S29_bc29__testmultiplegenomes.RAST.CDS.3269 or Pseudomonas_E_qingdaonensis_S29_bc29__testmultiplegenomes.RAST.CDS.2507 or (Pseudomonas_E_qingdaonensis_S29_bc29__testmultiplegenomes.RAST.CDS.3269 or Pseudomonas_E_qingdaonensis_S29_bc29__testmultiplegenomes.RAST.CDS.5122 or Pseudomonas_E_qingdaonensis_S29_bc29__testmultiplegenomes.RAST.CDS.5121) | -
Guanosine ribohydrolase | H2O + Guanosine <=> D-Ribose + Guanine | cytosol | 3.2.2.1, 3.2.2.8 | Pseudomonas_E_qingdaonensis_S29_bc29__testmultiplegenomes.RAST.CDS.746 | -
Guanine aminohydrolase | H2O + H+ + Guanine => Ammonium + Xanthine | cytosol | 3.5.4.3 | Pseudomonas_E_qingdaonensis_S29_bc29__testmultiplegenomes.RAST.CDS.2187 or Pseudomonas_E_qingdaonensis_S29_bc29__testmultiplegenomes.RAST.CDS.2739 or Pseudomonas_E_qingdaonensis_S29_bc29__testmultiplegenomes.RAST.CDS.4019 | -
hypoxanthine NAD plus oxidoreductase | H2O + NAD+ + Hypoxanthine <=> H+ + NADH + Xanthine | cytosol | 1.17.1.4 | (Pseudomonas_E_qingdaonensis_S29_bc29__testmultiplegenomes.RAST.CDS.2736 or Pseudomonas_E_qingdaonensis_S29_bc29__testmultiplegenomes.RAST.CDS.2737) or (Pseudomonas_E_qingdaonensis_S29_bc29__testmultiplegenomes.RAST.CDS.2734 or Pseudomonas_E_qingdaonensis_S29_bc29__testmultiplegenomes.RAST.CDS.2735) or (Pseudomonas_E_qingdaonensis_S29_bc29__testmultiplegenomes.RAST.CDS.2735 or Pseudomonas_E_qingdaonensis_S29_bc29__testmultiplegenomes.RAST.CDS.2734) | -
xanthine NAD plus oxidoreductase | H2O + NAD+ + Xanthine => H+ + NADH + Urate | cytosol | 1.1.1.204, 1.17.1.4 | (Pseudomonas_E_qingdaonensis_S29_bc29__testmultiplegenomes.RAST.CDS.2735 or Pseudomonas_E_qingdaonensis_S29_bc29__testmultiplegenomes.RAST.CDS.2734) and (Pseudomonas_E_qingdaonensis_S29_bc29__testmultiplegenomes.RAST.CDS.2737 or Pseudomonas_E_qingdaonensis_S29_bc29__testmultiplegenomes.RAST.CDS.2736) and (Pseudomonas_E_qingdaonensis_S29_bc29__testmultiplegenomes.RAST.CDS.2734 or Pseudomonas_E_qingdaonensis_S29_bc29__testmultiplegenomes.RAST.CDS.2735) | -
XMP pyrophosphate phosphoribosyltransferase | 5-Phospho-alpha-D-ribose 1-diphosphate + Xanthine => H+ + Diphosphate + Xanthosine 5'-phosphate | cytosol | 2.4.2.22, 2.4.2.8 | Pseudomonas_E_qingdaonensis_S29_bc29__testmultiplegenomes.RAST.CDS.5053 | -
IMP NAD plus oxidoreductase | H2O + NAD+ + IMP <=> H+ + NADH + Xanthosine 5'-phosphate | cytosol | 1.1.1.205 | Pseudomonas_E_qingdaonensis_S29_bc29__testmultiplegenomes.RAST.CDS.3442 | -
Xanthosine 5 phosphate L glutamine amido ligase AMP forming | ATP + H2O + L-Glutamine + Xanthosine 5'-phosphate => 3 H+ + Diphosphate + AMP + L-Glutamate + GMP | cytosol | 6.3.5.2 | (Pseudomonas_E_qingdaonensis_S29_bc29__testmultiplegenomes.RAST.CDS.3439 or Pseudomonas_E_qingdaonensis_S29_bc29__testmultiplegenomes.RAST.CDS.3440 or Pseudomonas_E_qingdaonensis_S29_bc29__testmultiplegenomes.RAST.CDS.3441) or (Pseudomonas_E_qingdaonensis_S29_bc29__testmultiplegenomes.RAST.CDS.3441 or Pseudomonas_E_qingdaonensis_S29_bc29__testmultiplegenomes.RAST.CDS.3440 or Pseudomonas_E_qingdaonensis_S29_bc29__testmultiplegenomes.RAST.CDS.3439) | -
Xanthosine 5 phosphate phosphohydrolase | H2O + Xanthosine 5'-phosphate => Phosphate + Xanthosine | cytosol | 3.1.3.5 | Pseudomonas_E_qingdaonensis_S29_bc29__testmultiplegenomes.RAST.CDS.3269 or Pseudomonas_E_qingdaonensis_S29_bc29__testmultiplegenomes.RAST.CDS.2507 or (Pseudomonas_E_qingdaonensis_S29_bc29__testmultiplegenomes.RAST.CDS.3269 or Pseudomonas_E_qingdaonensis_S29_bc29__testmultiplegenomes.RAST.CDS.5122 or Pseudomonas_E_qingdaonensis_S29_bc29__testmultiplegenomes.RAST.CDS.5121) | -
Xanthosine ribohydrolase | H2O + Xanthosine <=> D-Ribose + Xanthine | cytosol | 3.2.2.1, 3.2.2.8 | Pseudomonas_E_qingdaonensis_S29_bc29__testmultiplegenomes.RAST.CDS.746 | -
N6 1 2 dicarboxyethylAMP AMP lyase fumarate forming | N6-(1,2-Dicarboxyethyl)-AMP <=> AMP + Fumarate | cytosol | 4.3.2.2 | Pseudomonas_E_qingdaonensis_S29_bc29__testmultiplegenomes.RAST.CDS.933 or Pseudomonas_E_qingdaonensis_S29_bc29__testmultiplegenomes.RAST.CDS.933 | -
IMP L aspartate ligase GDP forming | GTP + L-Aspartate + IMP => 2 H+ + Phosphate + GDP + N6-(1,2-Dicarboxyethyl)-AMP | cytosol | 6.3.4.4 | Pseudomonas_E_qingdaonensis_S29_bc29__testmultiplegenomes.RAST.CDS.4180 | -
GDP phosphohydrolase | H2O + GDP => 2 H+ + Phosphate + GMP | cytosol | 3.6.1.42, 3.6.1.5, 3.6.1.6 | Pseudomonas_E_qingdaonensis_S29_bc29__testmultiplegenomes.RAST.CDS.4394 | -
ATP GDP phosphotransferase | ATP + GDP <=> ADP + GTP | cytosol | 2.7.4.6 | Pseudomonas_E_qingdaonensis_S29_bc29__testmultiplegenomes.RAST.CDS.3615 | -
GTP phosphohydrolase | H2O + GTP => H+ + Phosphate + GDP | cytosol | 3.6.1.15, 3.6.1.5, 3.6.5.1 | Pseudomonas_E_qingdaonensis_S29_bc29__testmultiplegenomes.RAST.CDS.4196 | -
guanosine 3 5 bisdiphosphate 3 diphosphohydrolase | H2O + Guanosine 3',5'-bis(diphosphate) => Diphosphate + GDP | cytosol | 3.1.7.2 | Pseudomonas_E_qingdaonensis_S29_bc29__testmultiplegenomes.RAST.CDS.4995 or Pseudomonas_E_qingdaonensis_S29_bc29__testmultiplegenomes.RAST.CDS.6640 or Pseudomonas_E_qingdaonensis_S29_bc29__testmultiplegenomes.RAST.CDS.729 | -
GTP diphosphohydrolase diphosphate forming | H2O + GTP => 2 H+ + Diphosphate + GMP | cytosol | 3.6.1.19, 3.6.1.8 | Pseudomonas_E_qingdaonensis_S29_bc29__testmultiplegenomes.RAST.CDS.151 | -
ATP GTP 3 diphosphotransferase | ATP + GTP => 2 H+ + AMP + Guanosine 3'-diphosphate 5'-triphosphate | cytosol | 2.7.6.5 | Pseudomonas_E_qingdaonensis_S29_bc29__testmultiplegenomes.RAST.CDS.150 or (Pseudomonas_E_qingdaonensis_S29_bc29__testmultiplegenomes.RAST.CDS.4995 or Pseudomonas_E_qingdaonensis_S29_bc29__testmultiplegenomes.RAST.CDS.6640) | -
GTP pyruvate 2 O phosphotransferase | Pyruvate + GTP => H+ + Phosphoenolpyruvate + GDP | cytosol | 2.7.1.40 | Pseudomonas_E_qingdaonensis_S29_bc29__testmultiplegenomes.RAST.CDS.6119 or Pseudomonas_E_qingdaonensis_S29_bc29__testmultiplegenomes.RAST.CDS.2762 or Pseudomonas_E_qingdaonensis_S29_bc29__testmultiplegenomes.RAST.CDS.2763 or Pseudomonas_E_qingdaonensis_S29_bc29__testmultiplegenomes.RAST.CDS.6118 | -
dATP pyruvate 2 O phosphotransferase | Pyruvate + DATP <=> H+ + Phosphoenolpyruvate + DADP | cytosol | 2.7.1.40 | Pseudomonas_E_qingdaonensis_S29_bc29__testmultiplegenomes.RAST.CDS.6119 or Pseudomonas_E_qingdaonensis_S29_bc29__testmultiplegenomes.RAST.CDS.6118 or Pseudomonas_E_qingdaonensis_S29_bc29__testmultiplegenomes.RAST.CDS.2763 or Pseudomonas_E_qingdaonensis_S29_bc29__testmultiplegenomes.RAST.CDS.2762 | -
ATP dADP phosphotransferase | ATP + DADP <=> ADP + DATP | cytosol | 2.7.4.6 | Pseudomonas_E_qingdaonensis_S29_bc29__testmultiplegenomes.RAST.CDS.3615 | -
ATP dAMP phosphotransferase | ATP + H+ + DAMP <=> ADP + DADP | cytosol | 2.7.4.11, 2.7.4.3 | Pseudomonas_E_qingdaonensis_S29_bc29__testmultiplegenomes.RAST.CDS.3338 | -
dGTP pyruvate 2 O phosphotransferase | Pyruvate + DGTP <=> H+ + Phosphoenolpyruvate + DGDP | cytosol | 2.7.1.40 | Pseudomonas_E_qingdaonensis_S29_bc29__testmultiplegenomes.RAST.CDS.6118 or Pseudomonas_E_qingdaonensis_S29_bc29__testmultiplegenomes.RAST.CDS.2763 or Pseudomonas_E_qingdaonensis_S29_bc29__testmultiplegenomes.RAST.CDS.2762 or Pseudomonas_E_qingdaonensis_S29_bc29__testmultiplegenomes.RAST.CDS.6119 | -
ATP dGDP phosphotransferase | ATP + DGDP <=> ADP + DGTP | cytosol | 2.7.4.6 | Pseudomonas_E_qingdaonensis_S29_bc29__testmultiplegenomes.RAST.CDS.3615 | -
2 Deoxyguanosine 5 triphosphate diphosphohydrolase | H2O + DGTP => 2 H+ + Diphosphate + DGMP | cytosol | 3.6.1.-, 3.6.1.19 | Pseudomonas_E_qingdaonensis_S29_bc29__testmultiplegenomes.RAST.CDS.151 | -
2 Deoxyguanosine 5 monophosphate phosphohydrolase | H2O + DGMP => Phosphate + Deoxyguanosine | cytosol | 3.1.3.5 | (Pseudomonas_E_qingdaonensis_S29_bc29__testmultiplegenomes.RAST.CDS.5121 or Pseudomonas_E_qingdaonensis_S29_bc29__testmultiplegenomes.RAST.CDS.5122 or Pseudomonas_E_qingdaonensis_S29_bc29__testmultiplegenomes.RAST.CDS.3269) or Pseudomonas_E_qingdaonensis_S29_bc29__testmultiplegenomes.RAST.CDS.3269 or Pseudomonas_E_qingdaonensis_S29_bc29__testmultiplegenomes.RAST.CDS.2507 | -
ATP dGMP phosphotransferase | ATP + H+ + DGMP <=> ADP + DGDP | cytosol | 2.7.4.12, 2.7.4.8 | Pseudomonas_E_qingdaonensis_S29_bc29__testmultiplegenomes.RAST.CDS.5002 | -
ATP sulfate adenylyltransferase | ATP + Sulfate <=> Diphosphate + Adenosine 5'-phosphosulfate | cytosol | 2.7.7.4 | Pseudomonas_E_qingdaonensis_S29_bc29__testmultiplegenomes.RAST.CDS.6012 or Pseudomonas_E_qingdaonensis_S29_bc29__testmultiplegenomes.RAST.CDS.6013 | -
ATP adenylylsulfate 3 phosphotransferase | ATP + Adenosine 5'-phosphosulfate => H+ + ADP + 3'-Phosphoadenylyl sulfate | cytosol | 2.7.1.25 | Pseudomonas_E_qingdaonensis_S29_bc29__testmultiplegenomes.RAST.CDS.6013 | -
ATP IDP phosphotransferase | ATP + IDP <=> ADP + ITP | cytosol | 2.7.4.6 | Pseudomonas_E_qingdaonensis_S29_bc29__testmultiplegenomes.RAST.CDS.3615 | -
Inosine 5 triphosphate pyrophosphohydrolase | H2O + ITP => 2 H+ + Diphosphate + IMP | cytosol | 3.6.1.-, 3.6.1.19, 3.6.1.8 | Pseudomonas_E_qingdaonensis_S29_bc29__testmultiplegenomes.RAST.CDS.5248 | -
S ureidoglycolate urea lyase glyoxylate forming | (-)-Ureidoglycolate <=> Glyoxylate + Urea | cytosol | 4.3.2.3 | Pseudomonas_E_qingdaonensis_S29_bc29__testmultiplegenomes.RAST.CDS.2748 | -
Urea amidohydrolase | H2O + 2 H+ + Urea => CO2 + 2 Ammonium | cytosol | 3.5.1.5 | (Pseudomonas_E_qingdaonensis_S29_bc29__testmultiplegenomes.RAST.CDS.1883 and Pseudomonas_E_qingdaonensis_S29_bc29__testmultiplegenomes.RAST.CDS.1881 and Pseudomonas_E_qingdaonensis_S29_bc29__testmultiplegenomes.RAST.CDS.1880 and Pseudomonas_E_qingdaonensis_S29_bc29__testmultiplegenomes.RAST.CDS.1887) or (Pseudomonas_E_qingdaonensis_S29_bc29__testmultiplegenomes.RAST.CDS.1886 and Pseudomonas_E_qingdaonensis_S29_bc29__testmultiplegenomes.RAST.CDS.1885 and Pseudomonas_E_qingdaonensis_S29_bc29__testmultiplegenomes.RAST.CDS.1884) | -
ADP ribose ribophosphohydrolase | H2O + ADPribose => 2 H+ + AMP + Alpha-D-Ribose 5-phosphate | cytosol | 3.6.1.-, 3.6.1.13, 3.6.1.21 | Pseudomonas_E_qingdaonensis_S29_bc29__testmultiplegenomes.RAST.CDS.4219 | -
2 Deoxyadenosine 5 monophosphate phosphohydrolase | H2O + DAMP => Phosphate + Deoxyadenosine | cytosol | 3.1.3.5 | Pseudomonas_E_qingdaonensis_S29_bc29__testmultiplegenomes.RAST.CDS.2507 or Pseudomonas_E_qingdaonensis_S29_bc29__testmultiplegenomes.RAST.CDS.3269 or (Pseudomonas_E_qingdaonensis_S29_bc29__testmultiplegenomes.RAST.CDS.3269 or Pseudomonas_E_qingdaonensis_S29_bc29__testmultiplegenomes.RAST.CDS.5121 or Pseudomonas_E_qingdaonensis_S29_bc29__testmultiplegenomes.RAST.CDS.5122) | -
Deoxyadenosine aminohydrolase | H2O + H+ + Deoxyadenosine => Ammonium + Deoxyinosine | cytosol | 3.5.4.4 | Pseudomonas_E_qingdaonensis_S29_bc29__testmultiplegenomes.RAST.CDS.4021 | -
XTP pyrophosphohydrolase | H2O + XTP => 2 H+ + Diphosphate + Xanthosine 5'-phosphate | cytosol | 3.6.1.-, 3.6.1.19, 3.6.1.66 | Pseudomonas_E_qingdaonensis_S29_bc29__testmultiplegenomes.RAST.CDS.5248 | -
ATP dIDP phosphotransferase | ATP + DIDP; 2'-deoxyinosine-5'-diphosphate(3-) <=> ADP + DITP(4-) | cytosol | 2.7.4.6 | Pseudomonas_E_qingdaonensis_S29_bc29__testmultiplegenomes.RAST.CDS.3615 | -
2 Deoxyinosine 5 triphosphate pyrophosphohydrolase | H2O + DITP(4-) => 2 H+ + Diphosphate + DIMP C10H12N4O7P | cytosol | 3.6.1.-, 3.6.1.19 | Pseudomonas_E_qingdaonensis_S29_bc29__testmultiplegenomes.RAST.CDS.5248 | -
5 hydroxyisourate amidohydrolase | H2O + 5-Hydroxyisourate => H+ + 5hxudidzcba | cytosol | 3.5.2.17 | Pseudomonas_E_qingdaonensis_S29_bc29__testmultiplegenomes.RAST.CDS.2745 | -
R06605 | 5hxudidzcba => CO2 + alltn_R | cytosol | - | unknown gene | -
RXN 6201x | H+ + 5hxudidzcba => CO2 + (S)-(+)-allantoin | cytosol | 4.1.1.97 | Pseudomonas_E_qingdaonensis_S29_bc29__testmultiplegenomes.RAST.CDS.2747 | -
2 Deoxyadenosine 5 diphosphate oxidized thioredoxin 2 oxidoreductase | ADP + Reduced thioredoxin => H2O + DADP + Oxidized thioredoxin | cytosol | 1.17.4.1 | Pseudomonas_E_qingdaonensis_S29_bc29__testmultiplegenomes.RAST.CDS.121 or Pseudomonas_E_qingdaonensis_S29_bc29__testmultiplegenomes.RAST.CDS.122 | -
2 Deoxyguanosine 5 diphosphate oxidized thioredoxin 2 oxidoreductase | GDP + Reduced thioredoxin => H2O + DGDP + Oxidized thioredoxin | cytosol | 1.17.4.1 | (Pseudomonas_E_qingdaonensis_S29_bc29__testmultiplegenomes.RAST.CDS.271 or Pseudomonas_E_qingdaonensis_S29_bc29__testmultiplegenomes.RAST.CDS.141 or Pseudomonas_E_qingdaonensis_S29_bc29__testmultiplegenomes.RAST.CDS.5123 or Pseudomonas_E_qingdaonensis_S29_bc29__testmultiplegenomes.RAST.CDS.2658) or Pseudomonas_E_qingdaonensis_S29_bc29__testmultiplegenomes.RAST.CDS.121 or Pseudomonas_E_qingdaonensis_S29_bc29__testmultiplegenomes.RAST.CDS.122 | -